PJ (cumbof/muODE): L-alanine biosynthesis I
Organism: an organism or community that the file does not name
3 reactions and 1 gene.

reaction | equation | compartment | EC | gene rule | PMID
L-Leucine:2-oxoglutarate aminotransferase | 2-Oxoglutarate + L-Leucine <=> L-Glutamate + 4MOP | cytosol | 2.6.1.42 | CP102285_1_1555 | -
L-Valine:2-oxoglutarate aminotransferase | 2-Oxoglutarate + L-Valine <=> L-Glutamate + 3-Methyl-2-oxobutanoate | cytosol | 2.6.1.42 | CP102285_1_1555 | -
L-Isoleucine:2-oxoglutarate aminotransferase | 2-Oxoglutarate + L-Isoleucine <=> L-Glutamate + 3MOP | cytosol | 2.6.1.42 | CP102285_1_1555 | -